# Cardiolipin Biosynthesis CL(22:5(7Z,10Z,13Z,16Z,19Z)/18:2(9Z,12Z)/18:2(9Z,12Z)/22:5(7Z,10Z,13Z,16Z,19Z)) (SMP0705534)

Organism: Rattus norvegicus
Category: Metabolite Pathway / Metabolic

## Summary
Cardiolipin (CL) is an important component of the inner mitochondrial membrane where it constitutes about 20% of the total lipid composition. It is essential for the optimal function of numerous enzymes that are involved in mitochondrial energy metabolism (Wikipedia). Cardiolipin biosynthesis occurs mainly in the mitochondria, but there also exists an alternative synthesis route for CDP-diacylglycerol that takes place in the endoplasmic reticulum. This second route may supplement this pathway. All membrane-localized enzymes are coloured dark green in the image. First, dihydroxyacetone phosphate (or glycerone phosphate) from glycolysis is used by the cytosolic enzyme glycerol-3-phosphate dehydrogenase [NAD(+)] to synthesize sn-glycerol 3-phosphate. Second, the mitochondrial outer membrane enzyme glycerol-3-phosphate acyltransferase esterifies an acyl-group to the sn-1 position of sn-glycerol 3-phosphate to form 1-acyl-sn-glycerol 3-phosphate (lysophosphatidic acid or LPA). Third, the enzyme 1-acyl-sn-glycerol-3-phosphate acyltransferase converts LPA into phosphatidic acid (PA or 1,2-diacyl-sn-glycerol 3-phosphate) by esterifying an acyl-group to the sn-2 position of the glycerol backbone. PA is then transferred to the inner mitochondrial membrane to continue cardiolipin synthesis. Fourth, magnesium-dependent phosphatidate cytidylyltransferase catalyzes the conversion of PA into CDP-diacylglycerol. Fifth, CDP-diacylglycerol--glycerol-3-phosphate 3-phosphatidyltransferase synthesizes phosphatidylglycerophosphate (PGP). Sixth, phosphatidylglycerophosphatase and protein-tyrosine phosphatase dephosphorylates PGP to form phosphatidylglycerol (PG). Last, cardiolipin synthase catalyzes the synthesis of cardiolipin by transferring a phosphatidyl group from a second CDP-diacylglycerol to PG. It requires a divalent metal cation cofactor.

## References
PMID 15057822, PMID 22673903, PMID 15489334, PMID 15632090